One subsystem of 36839.0 (lanl/friendlyNets), a genome-scale metabolic model of Clostridium felsineum: 17 reactions and 19 genes.
The model file names no subsystems; reactions are grouped by the subsystem or pathway that their identifiers have in BiGG, VMH, KEGG or MetaCyc, so a group may be only a fragment of its pathway.

1. ATP:D-xylulose 5-phosphotransferase, EC 2.7.1.17
   D-Lyxulose + ATP → D-Xylulose5-phosphate + ADP + H+  (cytosol)
   Genes: WP_077850999.1

2. L-ribulose-5-phosphate 4-epimerase, EC 5.1.3.4
   L-ribulose-5-phosphate ⇌ D-Xylulose5-phosphate  (cytosol)
   Genes: WP_077852620.1 or WP_077835585.1

3. ATP:D-ribulose 5-phosphotransferase, EC 2.7.1.16, 2.7.1.47
   D-Ribulose + ATP → ADP + H+ + D-Ribulose5-phosphate  (cytosol)
   Genes: WP_077852945.1

4. UTP:alpha-D-glucose-1-phosphate uridylyltransferase, EC 2.7.7.9
   UTP + Glucose-1-phosphate → UDP-glucose + PPi  (cytosol)
   Genes: WP_242951952.1 or WP_077833896.1

5. D-Galacturonate aldose-ketose-isomerase, EC 5.3.1.12
   D-Galacturonate ⇌ D-Tagaturonate  (cytosol)
   Genes: WP_077851727.1

6. D-Altronate:NAD+ 3-oxidoreductase, EC 1.1.1.58
   D-Altronate + NAD ⇌ NADH + H+ + D-Tagaturonate  (cytosol)
   Genes: WP_077832193.1 or WP_077835571.1

7. D-Galacturonate aldose-ketose-isomerase, EC 5.3.1.12
   galacturonate ⇌ D-Tagaturonate  (cytosol)
   Genes: WP_077851727.1

8. ATP:L-xylulose 1-phosphotransferase, EC 2.7.1.5
   L-Lyxulose + ATP → L-Xylulose 1-phosphate + ADP + H+  (cytosol)
   Genes: WP_077853550.1

9. D-altronate hydro-lyase (2-dehydro-3-deoxy-D-gluconate-forming), EC 4.2.1.7
   D-Altronate → H2O + 2-keto-3-deoxygluconate  (cytosol)
   Genes: WP_077835570.1

10. 2-Dehydro-3-deoxy-D-gluconate:NAD+ 5-oxidoreductase, EC 1.1.1.125, 1.1.1.127
   2-keto-3-deoxygluconate + NAD ⇌ 2,5-Diketo-3-deoxy-D-gluconate + NADH + H+  (cytosol)
   Genes: WP_077852718.1 or WP_077835638.1

11. L-Arabitol:NADP+ 1-oxidoreductase, EC 1.1.1.21
   L-Lyxitol + NADP ⇌ NADPH + H+ + L-Arabinose  (cytosol)
   Genes: WP_077853191.1

12. L-Arabinose aldose-ketose-isomerase, EC 5.3.1.4
   L-Arabinose ⇌ L-Ribulose  (cytosol)
   Genes: WP_077852946.1 or WP_077852944.1

13. ATP:L-ribulose 5-phosphotransferase, EC 2.7.1.16
   ATP + L-Ribulose → ADP + H+ + L-ribulose-5-phosphate  (cytosol)
   Genes: WP_077852945.1

14. L-ribulose-5-phosphate 3-epimerase, EC 5.-.-.-, 5.1.3.1, 5.1.3.22
   L-ribulose-5-phosphate ⇌ L-Xylulose 5-phosphate  (cytosol)
   Genes: WP_077852619.1

15. D-mannonate hydro-lyase, EC 4.2.1.8
   D-Mannonate → H2O + 2-keto-3-deoxygluconate  (cytosol)
   Genes: WP_077853537.1

16. L-lyxose aldose-ketose-isomerase, EC 5.3.1.-
   L-Lyxulose ⇌ L-Lyxose  (cytosol)
   Genes: WP_077835466.1

17. D-glucuronate aldose-ketose-isomerase, EC 5.3.1.12
   Glucuronate ⇌ D-Fructuronate  (cytosol)
   Genes: WP_077851727.1

Genes: WP_077850999.1, WP_077852620.1, WP_077835585.1, WP_077852945.1, WP_077852946.1, WP_077852944.1, WP_242951952.1, WP_077833896.1, WP_077852718.1, WP_077835638.1, WP_077851727.1, WP_077832193.1, WP_077835571.1, WP_077853550.1, WP_077852619.1, WP_077835570.1, WP_077853191.1, WP_077853537.1, WP_077835466.1

Subsystem: Pentose and glucuronate interconversions